One subsystem of Saccharomyces (27410/group-assignment-2021-Group-69420-lycopene-production-in-S.cerevisiae), a genome-scale metabolic model of an organism or community that the file does not name: 5 reactions and 5 genes.
The model file names no subsystems; reactions are grouped by the subsystem or pathway that their identifiers have in BiGG, VMH, KEGG or MetaCyc, so a group may be only a fragment of its pathway.

1. Fatty acid  CoA ligase  hexadecanoate, EC 6.2.1.3
   ATP + CoA + Hexadecanoate (n-C16:0) → AMP + Palmitoyl-CoA (n-C16:0CoA) + Diphosphate  (cytosol)
   Genes: NP_009781.3 or NP_012257.1 or NP_013974.1 or NP_014736.1 or NP_014962.3

2. Fatty acid  CoA ligase  hexadecenoate
   ATP + CoA + Hexadecenoate (n-C16:1) → AMP + Hexadecenoyl-CoA (n-C16:1CoA) + Diphosphate  (cytosol)
   Genes: NP_009781.3 or NP_012257.1 or NP_013974.1 or NP_014736.1 or NP_014962.3

3. Fatty acid  CoA ligase  octadecanoate, EC 6.2.1.3
   ATP + CoA + Octadecanoate (n-C18:0) → AMP + Diphosphate + Stearoyl-CoA (n-C18:0CoA)  (cytosol)
   Genes: NP_012257.1 or NP_013974.1 or NP_014736.1 or NP_014962.3

4. Fatty acid  CoA ligase  octadecenoate
   ATP + CoA + Octadecenoate (n-C18:1) → AMP + Octadecenoyl-CoA (n-C18:1CoA) + Diphosphate  (cytosol)
   Genes: NP_009781.3 or NP_012257.1 or NP_013974.1 or NP_014736.1 or NP_014962.3

5. Fatty-acid--CoA ligase (octanoate), EC 6.2.1.3
   ATP + CoA + Octanoate (n-C8:0) → AMP + Octanoyl-CoA (n-C8:0CoA) + Diphosphate  (cytosol)
   Genes: NP_014736.1

Genes: NP_009781.3, NP_012257.1, NP_013974.1, NP_014736.1, NP_014962.3

Subsystem: Fatty acid activation